Transport, Inner Membrane in an organism or community that the file does not name (part 2 of 3)
Subsystem of SRR9220156.asm1 (Gibbons-Lab/2021_microbiome_course_data), a genome-scale metabolic model of an organism or community that the file does not name. It holds 404 reactions and 330 genes.
The model file names no subsystems; reactions are grouped by the subsystem or pathway that their identifiers have in BiGG, VMH, KEGG or MetaCyc, so a group may be only a fragment of its pathway.

reaction | equation | compartment | EC | gene rule | PMID
GALt2pp: D-galactose transport in via proton symport (periplasm) | D-Galactose [periplasm] + H+ [periplasm] -> D-Galactose [cytosol] + H+ [cytosol] | several | - | k141_20_16 | -
GAM6Pt6_2pp: D-Glucosamine 6-phosphate transport via phosphate antiport (periplasm) | D-Glucosamine 6-phosphate [periplasm] + 2 Phosphate [cytosol] -> D-Glucosamine 6-phosphate [cytosol] + 2 Phosphate [periplasm] | several | - | k141_142_21 | -
GLCNt2rpp: D-gluconate transport via proton symport, reversible (periplasm) | D-Gluconate [periplasm] + H+ [periplasm] -> D-Gluconate [cytosol] + H+ [cytosol] | several | - | k141_146_11 or k141_211_73 or k141_211_96 | -
GLCRt2rpp: D-glucarate transport via proton symport, reversible (periplasm) | D-Glucarate [periplasm] + H+ [periplasm] -> D-Glucarate [cytosol] + H+ [cytosol] | several | - | k141_110_61 or k141_283_87 or k141_33_8 or k141_93_29 | -
GLCURt2rpp: D-glucuronate transport via proton symport, reversible (periplasm) | D-Glucuronate [periplasm] + H+ [periplasm] -> D-Glucuronate [cytosol] + H+ [cytosol] | several | - | k141_209_5 or k141_9_11 or (k141_20_29 and k141_20_31) | -
GLCabcpp: D-glucose transport via ABC system (periplasm) | ATP [cytosol] + D-Glucose [periplasm] + H2O [cytosol] -> ADP [cytosol] + D-Glucose [cytosol] + H+ [cytosol] + Phosphate [cytosol] | several | 3.6.3.17 | (k141_211_108 and k141_211_109) or (k141_201_15 and k141_201_16 and k141_201_17) | -
GLCt2pp: D-glucose transport in via proton symport (periplasm) | D-Glucose [periplasm] + H+ [periplasm] -> D-Glucose [cytosol] + H+ [cytosol] | several | - | k141_20_16 or k141_246_40 | -
GLNabcpp: L-glutamine transport via ABC system (periplasm) | ATP [cytosol] + L-Glutamine [periplasm] + H2O [cytosol] -> ADP [cytosol] + L-Glutamine [cytosol] + H+ [cytosol] + Phosphate [cytosol] | several | 3.6.3.21 | (k141_210_14 and k141_42_1) or (k141_206_70 and k141_206_71 and k141_206_72) | -
GLUabcpp: L-glutamate transport via ABC system (periplasm) | ATP [cytosol] + L-Glutamate [periplasm] + H2O [cytosol] -> ADP [cytosol] + L-Glutamate [cytosol] + H+ [cytosol] + Phosphate [cytosol] | several | 3.6.3.21 | (k141_241_16 and k141_241_17 and k141_241_18 and k141_241_19) or (k141_42_1 and k141_42_2 and k141_42_3 and k141_42_4) | -
GLUABUTt7pp: 4-aminobutyrate/glutamate antiport (periplasm) | 4-Aminobutanoate [cytosol] + L-Glutamate [periplasm] <-> 4-Aminobutanoate [periplasm] + L-Glutamate [cytosol] | several | - | k141_29_2 | -
ABUTt2pp: 4-aminobutyrate transport in via proton symport (periplasm) | 4-Aminobutanoate [periplasm] + H+ [periplasm] -> 4-Aminobutanoate [cytosol] + H+ [cytosol] | several | - | k141_251_6 | -
GLUt2rpp: L-glutamate transport via proton symport, reversible (periplasm) | L-Glutamate [periplasm] + H+ [periplasm] -> L-Glutamate [cytosol] + H+ [cytosol] | several | - | k141_20_31 or k141_48_127 | -
GLUt4pp: Na+/glutamate symport (periplasm) | L-Glutamate [periplasm] + Sodium [periplasm] -> L-Glutamate [cytosol] + Sodium [cytosol] | several | - | k141_20_31 or k141_287_12 | -
GLYALDtpp: Glyceraldehyde facilitated diffusion (periplasm) | D-Glyceraldehyde [periplasm] <-> D-Glyceraldehyde [cytosol] | several | - | k141_9_29 | -
GLYBabcpp: Glycine betaine transport via ABC system (periplasm) | ATP [cytosol] + Glycine betaine [periplasm] + H2O [cytosol] -> ADP [cytosol] + Glycine betaine [cytosol] + H+ [cytosol] + Phosphate [cytosol] | several | - | (k141_251_22 and k141_251_23) or (k141_54_13 and k141_54_14) or (k141_251_22 and k141_251_23 and k141_251_24) or (k141_54_13 and k141_54_14 and k141_54_15) or (k141_54_13 and k141_54_14 and k141_54_15 and k141_54_16) | -
GLYBt2pp: Glycine betaine transport via proton symport (periplasm) | Glycine betaine [periplasm] + H+ [periplasm] -> Glycine betaine [cytosol] + H+ [cytosol] | several | - | k141_48_90 or k141_72_108 | -
GLYBti4pp: Betaine transport  sodium symport | Glycine betaine [periplasm] + Sodium [periplasm] -> Glycine betaine [cytosol] + Sodium [cytosol] | several | - | k141_186_2 | -
GLYC2Pabcpp: Sn-Glycerol 2-phosphate transport via ABC system (periplasm) | ATP [cytosol] + Glycerol 2-phosphate [periplasm] + H2O [cytosol] -> ADP [cytosol] + Glycerol 2-phosphate [cytosol] + H+ [cytosol] + Phosphate [cytosol] | several | - | k141_211_108 and k141_211_109 and k141_211_110 and k141_211_111 | -
GLYC3Pabcpp: Sn-Glycerol 3-phosphate transport via ABC system (periplasm) | ATP [cytosol] + Glycerol 3-phosphate [periplasm] + H2O [cytosol] -> ADP [cytosol] + Glycerol 3-phosphate [cytosol] + H+ [cytosol] + Phosphate [cytosol] | several | 3.6.3.20 | k141_211_108 and k141_211_109 and k141_211_110 and k141_211_111 | -
GLYC3Pt6pp: Glycerol-3-phosphate : phosphate antiporter (periplasm) | Glycerol 3-phosphate [periplasm] + Phosphate [cytosol] -> Glycerol 3-phosphate [cytosol] + Phosphate [periplasm] | several | - | k141_110_54 | -
GLYCAt2rpp: D-glycerate transport via proton symport, reversible (periplasm) | (R)-Glycerate [periplasm] + H+ [periplasm] -> (R)-Glycerate [cytosol] + H+ [cytosol] | several | - | k141_283_87 or k141_93_29 | -
GLYCLTt2rpp: Glycolate transport via proton symport, reversible (periplasm) | Glycolate [periplasm] + H+ [periplasm] -> Glycolate [cytosol] + H+ [cytosol] | several | - | k141_177_41 or k141_287_60 | -
GLYCLTt4pp: Glycolate transport via sodium symport (periplasm) | Glycolate [periplasm] + Sodium [periplasm] -> Glycolate [cytosol] + Sodium [cytosol] | several | - | k141_48_137 | -
GLYCtpp: Glycerol transport via channel (periplasm) | Glycerol [cytosol] <-> Glycerol [periplasm] | several | - | k141_9_29 (can also be spontaneous) | -
GUAt2pp: Guanine transport in via proton symport (periplasm) | Guanine [periplasm] + H+ [periplasm] -> Guanine [cytosol] + H+ [cytosol] | several | - | k141_142_19 or k141_222_33 or k141_287_11 | -
GUAtpp: Guanine transport via diffusion (periplasm) | Guanine [periplasm] <-> Guanine [cytosol] | several | - | k141_287_11 or k141_68_1 | -
H2Otpp: H2O transport via diffusion (periplasm) | H2O [periplasm] <-> H2O [cytosol] | several | - | k141_265_26 (can also be spontaneous) | -
H2St1pp: H2s transport (periplasm) | Hydrogen sulfide [cytosol] -> Hydrogen sulfide [periplasm] | several | - | none (spontaneous) | -
H2tpp: Hydrogen transport diffusion (periplasm) | Hydrogen [periplasm] <-> Hydrogen [cytosol] | several | - | (k141_110_96 and k141_207_154) (can also be spontaneous) | -
HAT40tpp: S 3 Hydroxyacetylthio acid transport diffusion C40   periplasm | 3 Hydroxy 4 acetylthiobutanoic acid [periplasm] <-> 3 Hydroxy 4 acetylthiobutanoic acid [cytosol] | several | - | - | -
HCINNMt2rpp: 3-hydroxycinnamic acid transport via proton symport, reversible (periplasm) | 3-hydroxycinnamic acid [periplasm] + H+ [periplasm] -> 3-hydroxycinnamic acid [cytosol] + H+ [cytosol] | several | - | k141_224_12 | -
HEXt2rpp: Hexanoate transport via proton symport, reversible (periplasm) | H+ [periplasm] + Hexanoate (n-C6:0) [periplasm] -> H+ [cytosol] + Hexanoate (n-C6:0) [cytosol] | several | - | k141_110_33 | -
HISabcpp: L-histidine transport via ABC system (periplasm) | ATP [cytosol] + H2O [cytosol] + L-Histidine [periplasm] -> ADP [cytosol] + H+ [cytosol] + L-Histidine [cytosol] + Phosphate [cytosol] | several | 3.6.3.21 | (k141_211_113 and k141_211_114 and k141_211_115) or (k141_110_121 and k141_110_122 and k141_110_123 and k141_110_124) or (k141_42_1 and k141_42_2 and k141_42_3 and k141_42_4) | -
HISt2rpp: L-histidine reversible transport via proton symport (periplasm) | H+ [periplasm] + L-Histidine [periplasm] -> H+ [cytosol] + L-Histidine [cytosol] | several | - | k141_211_132 or k141_285_2 | -
HOMt2pp: L-homoserineserine efflux via proton symport | H+ [periplasm] + L-Homoserine [cytosol] -> H+ [cytosol] + L-Homoserine [periplasm] | several | - | k141_123_56 or k141_206_68 | -
HPPPNt2rpp: 3-(3-hydroxyphenyl)propionate transport via proton symport, reversible (periplasm) | 3-(3-hydroxy-phenyl)propionate [periplasm] + H+ [periplasm] -> 3-(3-hydroxy-phenyl)propionate [cytosol] + H+ [cytosol] | several | - | k141_224_12 | -
HXANt2pp: Hypoxanthine transport in via proton symport (periplasm) | H+ [periplasm] + Hypoxanthine [periplasm] -> H+ [cytosol] + Hypoxanthine [cytosol] | several | - | k141_142_19 or k141_222_33 | -
HYXNtpp: Hypoxanthine transport (periplasm) | Hypoxanthine [periplasm] <-> Hypoxanthine [cytosol] | several | - | k141_68_1 | -
ICITt4pp: Citrate transport via sodium symport  periplasm | Isocitrate [periplasm] + Sodium [periplasm] -> Isocitrate [cytosol] + Sodium [cytosol] | several | - | k141_123_73 | -
ICITt_kt: Isocitrate transport in via proton symport | H+ [periplasm] + Isocitrate [periplasm] -> H+ [cytosol] + Isocitrate [cytosol] | several | - | k141_78_24 | -
ICITtupp: Isocitrate transport periplasm | Isocitrate [periplasm] -> Isocitrate [cytosol] | several | - | k141_123_73 | -
IDONt2rpp: L-idonate transport via proton symport, reversible (periplasm) | H+ [periplasm] + L-Idonate [periplasm] -> H+ [cytosol] + L-Idonate [cytosol] | several | 3.6.3 | k141_211_73 | -
INDOLEt2pp: Indole transport via proton symport, irreversible (periplasm) | H+ [periplasm] + Indole [periplasm] -> H+ [cytosol] + Indole [cytosol] | several | - | k141_243_17 or (k141_150_19 and k141_243_17) or (k141_164_2 and k141_243_18) or (k141_164_2 and k141_53_41) or (k141_164_1 and k141_164_2 and k141_53_41) | -
INDOLEt2rpp: Indole transport via proton symport, reversible (periplasm) | H+ [periplasm] + Indole [periplasm] -> H+ [cytosol] + Indole [cytosol] | several | - | k141_63_60 | -
INOSTt4pp: Na+/myo-inositol symporter (periplasm) | Myo-Inositol [periplasm] + Sodium [periplasm] -> Myo-Inositol [cytosol] + Sodium [cytosol] | several | - | k141_142_37 | -
ISETACabcpp: Isethionate transport via ABC system (periplasm) | ATP [cytosol] + H2O [cytosol] + Isethionic acid [periplasm] -> ADP [cytosol] + H+ [cytosol] + Isethionic acid [cytosol] + Phosphate [cytosol] | several | - | k141_149_28 or k141_224_21 or (k141_149_25 and k141_149_28) or (k141_224_21 and k141_224_22) or (k141_149_25 and k141_149_26 and k141_149_28) or (k141_224_20 and k141_224_21 and k141_224_22) | -
LALADGLUtpp: L-alanyl-D-glutamate transport in via proton symport (periplasm) | L-alanine-D-glutamate [periplasm] + H+ [periplasm] -> L-alanine-D-glutamate [cytosol] + H+ [cytosol] | several | - | k141_211_161 or k141_213_62 or k141_241_54 or k141_48_70 | -
LALALGLUtpp: L-alanyl-L-glutamate transport in via proton symport (periplasm) | L-alanine-L-glutamate [periplasm] + H+ [periplasm] -> L-alanine-L-glutamate [cytosol] + H+ [cytosol] | several | - | k141_211_161 or k141_213_62 or k141_241_54 or k141_48_70 | -
LIPOt2pp: Lipoate transport via proton symport (periplasm) | H+ [periplasm] + Lipoate [periplasm] -> H+ [cytosol] + Lipoate [cytosol] | several | - | - | -
LYXt2pp: L-Lyxose transport via proton symport (periplasm) | H+ [periplasm] + L-Lyxose [periplasm] -> H+ [cytosol] + L-Lyxose [cytosol] | several | - | k141_9_8 | -
L_LACt2rpp: L-lactate reversible transport via proton symport (periplasm) | H+ [periplasm] + L-Lactate [periplasm] -> H+ [cytosol] + L-Lactate [cytosol] | several | - | k141_177_41 or k141_287_60 | -
MALDt2_2pp: D-Malate transport via proton symport (2 H) (periplasm) | 2 H+ [periplasm] + D-Malate [periplasm] -> 2 H+ [cytosol] + D-Malate [cytosol] | several | - | k141_288_8 | -
MALTHXabcpp: Maltohexaose transport via ABC system (periplasm) | ATP [cytosol] + H2O [cytosol] + Maltohexaose [periplasm] -> ADP [cytosol] + H+ [cytosol] + Maltohexaose [cytosol] + Phosphate [cytosol] | several | - | k141_218_10 and k141_218_11 and k141_218_8 and k141_218_9 | -
MALTPTabcpp: Maltopentaose transport via ABC system (periplasm) | ATP [cytosol] + H2O [cytosol] + Maltopentaose [periplasm] -> ADP [cytosol] + H+ [cytosol] + Maltopentaose [cytosol] + Phosphate [cytosol] | several | - | k141_218_10 and k141_218_11 and k141_218_8 and k141_218_9 | -
MALTTRabcpp: Maltotriose transport via ABC system (periplasm) | ATP [cytosol] + H2O [cytosol] + Maltotriose [periplasm] -> ADP [cytosol] + H+ [cytosol] + Maltotriose [cytosol] + Phosphate [cytosol] | several | 3.6.3 | k141_218_10 and k141_218_11 and k141_218_8 and k141_218_9 | -
MALTTTRabcpp: Maltotetraose transport via ABC system (periplasm) | ATP [cytosol] + H2O [cytosol] + Maltotetraose [periplasm] -> ADP [cytosol] + H+ [cytosol] + Maltotetraose [cytosol] + Phosphate [cytosol] | several | 3.6.3 | k141_218_10 and k141_218_11 and k141_218_8 and k141_218_9 | -
MALTabcpp: Maltose transport via ABC system (periplasm) | ATP [cytosol] + H2O [cytosol] + Maltose [periplasm] -> ADP [cytosol] + H+ [cytosol] + Maltose [cytosol] + Phosphate [cytosol] | several | 3.6.3.19 | k141_218_10 and k141_218_11 and k141_218_8 and k141_218_9 | -
MALt2_2pp: Malate transport via proton symport (2 H) (periplasm) | 2 H+ [periplasm] + L-Malate [periplasm] -> 2 H+ [cytosol] + L-Malate [cytosol] | several | - | k141_288_8 | -
MALt2_3pp: Malate transport via proton symport (3 H) (periplasm) | 3 H+ [periplasm] + L-Malate [periplasm] -> 3 H+ [cytosol] + L-Malate [cytosol] | several | - | k141_48_63 or k141_48_78 | -
MAN6Pt6_2pp: Mannose-6-phosphate transport via phosphate antiport (periplasm) | D-Mannose 6-phosphate [periplasm] + 2 Phosphate [cytosol] -> D-Mannose 6-phosphate [cytosol] + 2 Phosphate [periplasm] | several | - | k141_142_21 | -
MEOHtrpp: Methanol reversible transport via diffusion (periplasm) | Methanol [periplasm] <-> Methanol [cytosol] | several | - | none (spontaneous) | -
METDabcpp: D-methionine transport via ABC system (periplasm) | ATP [cytosol] + H2O [cytosol] + D-Methionine [periplasm] -> ADP [cytosol] + H+ [cytosol] + D-Methionine [cytosol] + Phosphate [cytosol] | several | - | (k141_143_14 and k141_143_15) or (k141_143_13 and k141_143_14 and k141_143_15) | -
METGLCURt2pp: 1-O-methyl-Beta-D-glucuronate transport via proton symport (periplasm) | H+ [periplasm] + 1-O-methyl-Beta-D-glucuronate [periplasm] -> H+ [cytosol] + 1-O-methyl-Beta-D-glucuronate [cytosol] | several | - | k141_213_82 | -
METSOX1abcpp: L-methionine S-oxide transport via ABC system (periplasm) | ATP [cytosol] + H2O [cytosol] + L-Methionine Sulfoxide [periplasm] -> ADP [cytosol] + H+ [cytosol] + L-Methionine Sulfoxide [cytosol] + Phosphate [cytosol] | several | - | - | -
METSOX2abcpp: L-methionine R-oxide transport via ABC system (periplasm) | ATP [cytosol] + H2O [cytosol] + L-methionine-R-sulfoxide [periplasm] -> ADP [cytosol] + H+ [cytosol] + L-methionine-R-sulfoxide [cytosol] + Phosphate [cytosol] | several | - | - | -
MGt2pp: Magnesium transport in via proton symport (periplasm) | H+ [periplasm] + Magnesium [periplasm] -> H+ [cytosol] + Magnesium [cytosol] | several | - | k141_123_50 | -
MMETt2pp: S-methylmethionine permease (periplasm) | H+ [periplasm] + S-Methyl-L-methionine [periplasm] -> H+ [cytosol] + S-Methyl-L-methionine [cytosol] | several | - | k141_201_24 | -
MSO3abcpp: Methanesulfonate transport via ABC system (periplasm) | ATP [cytosol] + H2O [cytosol] + Methanesulfonate [periplasm] -> ADP [cytosol] + H+ [cytosol] + Methanesulfonate [cytosol] + Phosphate [cytosol] | several | - | k141_149_28 or k141_224_21 or (k141_149_25 and k141_149_28) or (k141_224_21 and k141_224_22) or (k141_149_25 and k141_149_26 and k141_149_28) or (k141_224_20 and k141_224_21 and k141_224_22) | -
M_XYLtpp: Passive diffusion | M-Xylene [periplasm] <-> M-Xylene [cytosol] | several | - | - | -
NACt1pp: Nicotinic acid transport via proton symport  periplasm | H+ [periplasm] + Nicotinate [periplasm] -> H+ [cytosol] + Nicotinate [cytosol] | several | - | k141_110_61 | -
NH4t3pp: Ammonia transport out via proton antiport | H+ [periplasm] + Ammonium [cytosol] -> H+ [cytosol] + Ammonium [periplasm] | several | - | k141_21_25 | -
NMNPtpp: NMN permease (periplasm) | NMN [periplasm] -> NMN [cytosol] | several | - | k141_206_130 | -
NO3abcpp: Nitrate transport via ABC system (periplasm) | ATP [cytosol] + H2O [cytosol] + Nitrate [periplasm] -> ADP [cytosol] + H+ [cytosol] + Nitrate [cytosol] + Phosphate [cytosol] | several | 3.6.3.26 | k141_149_25 or (k141_149_26 and k141_224_21) or (k141_224_21 and k141_224_22) | -
NO3t2pp: Nitrate transport in via proton symport (periplasm) | H+ [periplasm] + Nitrate [periplasm] -> H+ [cytosol] + Nitrate [cytosol] | several | - | k141_119_5 | -
OAAt2_2pp: Oxaloacetate transport via proton symport 2 H  periplasm | 2 H+ [periplasm] + Oxaloacetate [periplasm] -> 2 H+ [cytosol] + Oxaloacetate [cytosol] | several | - | k141_288_8 | -
OROTt2_2pp: Orotate transport via proton symport (2 H) (periplasm) | 2 H+ [periplasm] + Orotate [periplasm] -> 2 H+ [cytosol] + Orotate [cytosol] | several | - | k141_288_8 | -
PA120abcpp: Phosphatidate transport via ABC system (n-C12:0, periplasm) | ATP [cytosol] + H2O [cytosol] + 1,2-didodecanoyl-sn-glycerol 3-phosphate [cytosol] -> ADP [cytosol] + H+ [cytosol] + 1,2-didodecanoyl-sn-glycerol 3-phosphate [periplasm] + Phosphate [cytosol] | several | - | k141_149_6 | -
PA140abcpp: Phosphatidate transport via ABC system (n-C14:0, periplasm) | ATP [cytosol] + H2O [cytosol] + 1,2-ditetradecanoyl-sn-glycerol 3-phosphate [cytosol] -> ADP [cytosol] + H+ [cytosol] + 1,2-ditetradecanoyl-sn-glycerol 3-phosphate [periplasm] + Phosphate [cytosol] | several | - | k141_149_6 | -
PA141abcpp: Phosphatidate transport via ABC system (n-C14:1, periplasm) | ATP [cytosol] + H2O [cytosol] + 1,2-ditetradec-7-enoyl-sn-glycerol 3-phosphate [cytosol] -> ADP [cytosol] + H+ [cytosol] + 1,2-ditetradec-7-enoyl-sn-glycerol 3-phosphate [periplasm] + Phosphate [cytosol] | several | - | k141_149_6 | -
PA160abcpp: Phosphatidate transport via ABC system (n-C16:0, periplasm) | ATP [cytosol] + H2O [cytosol] + 1,2-dihexadecanoyl-sn-glycerol 3-phosphate [cytosol] -> ADP [cytosol] + H+ [cytosol] + 1,2-dihexadecanoyl-sn-glycerol 3-phosphate [periplasm] + Phosphate [cytosol] | several | - | k141_149_6 | -
PA161abcpp: Phosphatidate transport via ABC system (n-C16:1, periplasm) | ATP [cytosol] + H2O [cytosol] + 1,2-dihexadec-9-enoyl-sn-glycerol 3-phosphate [cytosol] -> ADP [cytosol] + H+ [cytosol] + 1,2-dihexadec-9-enoyl-sn-glycerol 3-phosphate [periplasm] + Phosphate [cytosol] | several | - | k141_149_6 | -
PA180abcpp: Phosphatidate transport via ABC system (n-C18:0, periplasm) | ATP [cytosol] + H2O [cytosol] + 1,2-dioctadecanoyl-sn-glycerol 3-phosphate [cytosol] -> ADP [cytosol] + H+ [cytosol] + 1,2-dioctadecanoyl-sn-glycerol 3-phosphate [periplasm] + Phosphate [cytosol] | several | - | k141_149_6 | -
PA181abcpp: Phosphatidate transport via ABC system (n-C18:1, periplasm) | ATP [cytosol] + H2O [cytosol] + 1,2-dioctadec-11-enoyl-sn-glycerol 3-phosphate [cytosol] -> ADP [cytosol] + H+ [cytosol] + 1,2-dioctadec-11-enoyl-sn-glycerol 3-phosphate [periplasm] + Phosphate [cytosol] | several | - | k141_149_6 | -
PACt3: Phenylacetic acid transport via sodium symport MSF | Sodium [periplasm] + Phenylacetic acid [periplasm] <-> Sodium [cytosol] + Phenylacetic acid [cytosol] | several | - | k141_48_137 | -
PE120abcpp: Phosphatidylethanolamine transport via ABC system (n-C12:0, periplasm) | ATP [cytosol] + H2O [cytosol] + Phosphatidylethanolamine (didodecanoyl, n-C12:0) [cytosol] -> ADP [cytosol] + H+ [cytosol] + Phosphatidylethanolamine (didodecanoyl, n-C12:0) [periplasm] + Phosphate [cytosol] | several | - | k141_149_6 | -
PE140abcpp: Phosphatidylethanolamine transport via ABC system (n-C14:0, periplasm) | ATP [cytosol] + H2O [cytosol] + Phosphatidylethanolamine (ditetradecanoyl, n-C14:0) [cytosol] -> ADP [cytosol] + H+ [cytosol] + Phosphatidylethanolamine (ditetradecanoyl, n-C14:0) [periplasm] + Phosphate [cytosol] | several | - | k141_149_6 | -
PE141abcpp: Phosphatidylethanolamine transport via ABC system (n-C14:1, periplasm) | ATP [cytosol] + H2O [cytosol] + Phosphatidylethanolamine (ditetradec-7-enoyl, n-C14:1) [cytosol] -> ADP [cytosol] + H+ [cytosol] + Phosphatidylethanolamine (ditetradec-7-enoyl, n-C14:1) [periplasm] + Phosphate [cytosol] | several | - | k141_149_6 | -
PE160abcpp: Phosphatidylethanolamine transport via ABC system (n-C16:0, periplasm) | ATP [cytosol] + H2O [cytosol] + Phosphatidylethanolamine (dihexadecanoyl, n-C16:0) [cytosol] -> ADP [cytosol] + H+ [cytosol] + Phosphatidylethanolamine (dihexadecanoyl, n-C16:0) [periplasm] + Phosphate [cytosol] | several | - | k141_149_6 | -
PE161abcpp: Phosphatidylethanolamine transport via ABC system (n-C16:1, periplasm) | ATP [cytosol] + H2O [cytosol] + Phosphatidylethanolamine (dihexadec-9enoyl, n-C16:1) [cytosol] -> ADP [cytosol] + H+ [cytosol] + Phosphatidylethanolamine (dihexadec-9enoyl, n-C16:1) [periplasm] + Phosphate [cytosol] | several | - | k141_149_6 | -
PE180abcpp: Phosphatidylethanolamine transport via ABC system (n-C18:0, periplasm) | ATP [cytosol] + H2O [cytosol] + Phosphatidylethanolamine (dioctadecanoyl, n-C18:0) [cytosol] -> ADP [cytosol] + H+ [cytosol] + Phosphatidylethanolamine (dioctadecanoyl, n-C18:0) [periplasm] + Phosphate [cytosol] | several | - | k141_149_6 | -
PE181abcpp: Phosphatidylethanolamine transport via ABC system (n-C18:1, periplasm) | ATP [cytosol] + H2O [cytosol] + Phosphatidylethanolamine (dioctadec-11-enoyl, n-C18:1) [cytosol] -> ADP [cytosol] + H+ [cytosol] + Phosphatidylethanolamine (dioctadec-11-enoyl, n-C18:1) [periplasm] + Phosphate [cytosol] | several | - | k141_149_6 | -
PEPt6pp: Phosphoenolpyruvate phosphate antiporter periplasm | Phosphoenolpyruvate [periplasm] + Phosphate [cytosol] -> Phosphoenolpyruvate [cytosol] + Phosphate [periplasm] | several | - | k141_110_54 | -
ACGAptspp: N-Acetyl-D-glucosamine transport via PEP:Pyr PTS  (periplasm) | N-Acetyl-D-glucosamine [periplasm] + Phosphoenolpyruvate [cytosol] -> N-Acetyl-D-glucosamine 6-phosphate [cytosol] + Pyruvate [cytosol] | several | - | (k141_241_33 and k141_282_13) or (k141_207_44 and k141_282_13 and k141_282_15) or (k141_241_33 and k141_282_13 and k141_282_14) or (k141_207_44 and k141_282_13 and k141_282_14 and k141_282_15) | -
ACMANAptspp: N-acetyl-D-mannosamine transport via PTS  (periplasm) | N-Acetyl-D-mannosamine [periplasm] + Phosphoenolpyruvate [cytosol] -> N-Acetyl-D-mannosamine 6-phosphate [cytosol] + Pyruvate [cytosol] | several | - | (k141_282_13 and k141_72_124 and k141_72_125 and k141_72_126) or (k141_282_13 and k141_282_14 and k141_72_124 and k141_72_125 and k141_72_126) | -
ACMUMptspp: N-acetylmuramate transport via PEP:Pyr PTS (periplasm) | N-Acetylmuramate [periplasm] + Phosphoenolpyruvate [cytosol] -> N-acetylmuramate 6-phosphate [cytosol] + Pyruvate [cytosol] | several | - | (k141_282_13 and k141_282_14 and k141_282_15) or (k141_282_13 and k141_282_14 and k141_282_15 and k141_282_26) | -
ARBTptspp: Arbutin transport via PEP:Pyr PTS (periplasm) | Arbutin [periplasm] + Phosphoenolpyruvate [cytosol] -> Arbutin 6-phosphate [cytosol] + Pyruvate [cytosol] | several | - | (k141_282_13 and k141_282_14 and k141_59_21) or (k141_282_13 and k141_282_14 and k141_59_22) | -
ASCBptspp: L-ascorbate transport via PEP:Pyr PTS (periplasm) | L-Ascorbate [periplasm] + Phosphoenolpyruvate [cytosol] -> L-ascorbate-6-phosphate [cytosol] + Pyruvate [cytosol] | several | - | (k141_282_13 and k141_282_14 and k141_48_10 and k141_48_9) or (k141_282_13 and k141_282_14 and k141_48_10 and k141_48_11 and k141_48_9) | -
CELBpts: Cellobiose transport via PEPPyr PTS | Cellobiose [extracellular space] + Phosphoenolpyruvate [cytosol] -> 6-Phospho-beta-D-glucosyl-(1,4)-D-glucose [cytosol] + Pyruvate [cytosol] | several | - | k141_282_14 or (k141_282_14 and k141_72_45) or (k141_282_13 and k141_282_14 and k141_59_21) or (k141_282_14 and k141_72_44 and k141_72_46) or (k141_255_26 and k141_282_14 and k141_72_45 and k141_72_46) or (k141_255_28 and k141_282_14 and k141_72_44 and k141_72_45) or (k141_282_14 and k141_72_44 and k141_72_45 and k141_72_46) or (k141_282_13 and k141_282_14 and k141_72_44 and k141_72_45 and k141_72_46) | -
CHTBSptspp: Chitobiose transport via PEP:Pyr PTS (periplasm) | N,N'-diacetylchitobiose [periplasm] + Phosphoenolpyruvate [cytosol] -> Diacetylchitobiose-6-phosphate [cytosol] + Pyruvate [cytosol] | several | - | k141_282_14 or (k141_282_13 and k141_282_14 and k141_72_44 and k141_72_45 and k141_72_46) | -
FRUpts2pp: Fructose transport via PEP:Pyr PTS (f6p generating) (periplasm) | D-Fructose [periplasm] + Phosphoenolpyruvate [cytosol] -> D-Fructose 6-phosphate [cytosol] + Pyruvate [cytosol] | several | - | (k141_282_13 and k141_72_124 and k141_72_125 and k141_72_126) or (k141_282_13 and k141_282_14 and k141_72_124 and k141_72_125 and k141_72_126) | -
FRUptspp: D-fructose transport via PEP:Pyr PTS (periplasm) | D-Fructose [periplasm] + Phosphoenolpyruvate [cytosol] -> D-Fructose 1-phosphate [cytosol] + Pyruvate [cytosol] | several | - | (k141_197_23 and k141_282_14) or (k141_197_21 and k141_197_23 and k141_282_13) or (k141_197_21 and k141_197_23 and k141_282_13 and k141_282_14) | -
GALTptspp: Galactitol transport via PEP:Pyr PTS (periplasm) | Galactitol [periplasm] + Phosphoenolpyruvate [cytosol] -> Galactitol 1-phosphate [cytosol] + Pyruvate [cytosol] | several | - | (k141_148_1 and k141_189_1 and k141_282_13 and k141_282_14) or (k141_148_1 and k141_189_1 and k141_189_2 and k141_282_13 and k141_282_14) | -
GAMptspp: D-glucosamine transport via PEP:Pyr PTS (periplasm) | D-Glucosamine [periplasm] + Phosphoenolpyruvate [cytosol] -> D-Glucosamine 6-phosphate [cytosol] + Pyruvate [cytosol] | several | - | (k141_282_13 and k141_72_124 and k141_72_125 and k141_72_126) or (k141_282_13 and k141_282_14 and k141_72_124 and k141_72_125 and k141_72_126) | -
GLCptspp: D-glucose transport via PEP:Pyr PTS (periplasm) | D-Glucose [periplasm] + Phosphoenolpyruvate [cytosol] -> D-Glucose 6-phosphate [cytosol] + Pyruvate [cytosol] | several | - | (k141_282_13 and k141_282_15) or (k141_207_44 and k141_282_13 and k141_282_15) or (k141_282_13 and k141_282_14 and k141_282_15) or (k141_207_44 and k141_282_13 and k141_282_14 and k141_282_15) or (k141_213_76 and k141_282_13 and k141_282_14 and k141_282_15) or (k141_282_13 and k141_72_124 and k141_72_125 and k141_72_126) or (k141_282_13 and k141_282_14 and k141_72_124 and k141_72_125 and k141_72_126) | -
MALTptspp: Maltose transport via PEP:Pyr PTS (periplasm) | Maltose [periplasm] + Phosphoenolpyruvate [cytosol] -> Maltose 6'-phosphate [cytosol] + Pyruvate [cytosol] | several | - | (k141_282_13 and k141_282_15) or (k141_282_13 and k141_282_14 and k141_282_15) or (k141_213_76 and k141_282_13 and k141_282_14 and k141_282_15) | -
MANGLYCptspp: 2-O-alpha-mannosyl-D-glycerate transport via PEP:Pyr PTS (periplasm) | 2(alpha-D-Mannosyl)-D-glycerate [periplasm] + Phosphoenolpyruvate [cytosol] -> 2(alpha-D-Mannosyl-6-phosphate)-D-glycerate [cytosol] + Pyruvate [cytosol] | several | - | k141_197_23 and k141_282_13 and k141_282_14 | -
MANptspp: D-mannose transport via PEP:Pyr PTS (periplasm) | D-Mannose [periplasm] + Phosphoenolpyruvate [cytosol] -> D-Mannose 6-phosphate [cytosol] + Pyruvate [cytosol] | several | - | (k141_282_13 and k141_72_124 and k141_72_125 and k141_72_126) or (k141_282_13 and k141_282_14 and k141_72_124 and k141_72_125 and k141_72_126) | -
MNLptspp: Mannitol transport via PEP:Pyr PTS (periplasm) | D-Mannitol [periplasm] + Phosphoenolpyruvate [cytosol] -> D-Mannitol 1-phosphate [cytosol] + Pyruvate [cytosol] | several | - | (k141_216_5 and k141_282_13) or (k141_216_5 and k141_282_13 and k141_282_14) or (k141_235_15 and k141_235_16 and k141_282_13 and k141_282_14) or (k141_282_13 and k141_282_14 and k141_59_10 and k141_59_8 and k141_59_9) | -
SBTptspp: D-sorbitol transport via PEP:Pyr PTS (periplasm) | Phosphoenolpyruvate [cytosol] + D-Sorbitol [periplasm] -> Pyruvate [cytosol] + D-Sorbitol 6-phosphate [cytosol] | several | - | k141_282_13 and k141_282_14 and k141_59_10 and k141_59_8 and k141_59_9 | -
SUCptspp: Sucrose transport via PEP:Pyr  (periplasm) | Phosphoenolpyruvate [cytosol] + Sucrose [periplasm] -> Pyruvate [cytosol] + Sucrose 6-phosphate [cytosol] | several | - | k141_208_11 or (k141_282_13 and k141_282_14 and k141_282_15) or (k141_282_13 and k141_282_14 and k141_282_15 and k141_282_26) | -
TAGptspp: D Tagatose transport via PEPPyr PTS periplasm | Phosphoenolpyruvate [cytosol] + D-Tagatose [periplasm] -> Pyruvate [cytosol] + D-Tagatose-1-phosphate [cytosol] | several | - | k141_197_21 and k141_197_23 and k141_282_14 | -
TREptspp: Trehalose transport via PEP:Pyr PTS (periplasm) | Phosphoenolpyruvate [cytosol] + Trehalose [periplasm] -> Pyruvate [cytosol] + Alpha,alpha'-Trehalose 6-phosphate [cytosol] | several | 2.7.1.69 | k141_142_40 or (k141_208_11 and k141_282_13 and k141_282_15) or (k141_282_13 and k141_282_14 and k141_282_15) or (k141_208_11 and k141_282_13 and k141_282_14 and k141_282_15) | -
PG120abcpp: Phosphatidylglycerol transport via ABC system (n-C12:0, periplasm) | ATP [cytosol] + H2O [cytosol] + Phosphatidylglycerol (didodecanoyl, n-C12:0) [cytosol] -> ADP [cytosol] + H+ [cytosol] + Phosphatidylglycerol (didodecanoyl, n-C12:0) [periplasm] + Phosphate [cytosol] | several | - | k141_149_6 | -
PG140abcpp: Phosphatidylglycerol transport via ABC system (n-C14:0, periplasm) | ATP [cytosol] + H2O [cytosol] + Phosphatidylglycerol (ditetradecanoyl, n-C14:0) [cytosol] -> ADP [cytosol] + H+ [cytosol] + Phosphatidylglycerol (ditetradecanoyl, n-C14:0) [periplasm] + Phosphate [cytosol] | several | - | k141_149_6 | -
PG141abcpp: Phosphatidylglycerol transport via ABC system (n-C14:1, periplasm) | ATP [cytosol] + H2O [cytosol] + Phosphatidylglycerol (ditetradec-7-enoyl, n-C14:1) [cytosol] -> ADP [cytosol] + H+ [cytosol] + Phosphatidylglycerol (ditetradec-7-enoyl, n-C14:1) [periplasm] + Phosphate [cytosol] | several | - | k141_149_6 | -
PG160abcpp: Phosphatidylglycerol transport via ABC system (n-C16:0, periplasm) | ATP [cytosol] + H2O [cytosol] + Phosphatidylglycerol (dihexadecanoyl, n-C16:0) [cytosol] -> ADP [cytosol] + H+ [cytosol] + Phosphatidylglycerol (dihexadecanoyl, n-C16:0) [periplasm] + Phosphate [cytosol] | several | - | k141_149_6 | -
PG161abcpp: Phosphatidylglycerol transport via ABC system (n-C16:1, periplasm) | ATP [cytosol] + H2O [cytosol] + Phosphatidylglycerol (dihexadec-9-enoyl, n-C16:1) [cytosol] -> ADP [cytosol] + H+ [cytosol] + Phosphatidylglycerol (dihexadec-9-enoyl, n-C16:1) [periplasm] + Phosphate [cytosol] | several | - | k141_149_6 | -
PG180abcpp: Phosphatidylglycerol transport via ABC system (n-C18:0, periplasm) | ATP [cytosol] + H2O [cytosol] + Phosphatidylglycerol (dioctadecanoyl, n-C18:0) [cytosol] -> ADP [cytosol] + H+ [cytosol] + Phosphatidylglycerol (dioctadecanoyl, n-C18:0) [periplasm] + Phosphate [cytosol] | several | - | k141_149_6 | -
PG181abcpp: Phosphatidylglycerol transport via ABC system (n-C18:1, periplasm) | ATP [cytosol] + H2O [cytosol] + Phosphatidylglycerol (dioctadec-11-enoyl, n-C18:1) [cytosol] -> ADP [cytosol] + H+ [cytosol] + Phosphatidylglycerol (dioctadec-11-enoyl, n-C18:1) [periplasm] + Phosphate [cytosol] | several | - | k141_149_6 | -
PGP120abcpp: Phosphatidylglycerophosphate transport via ABC system (n-C12:0, periplasm) | ATP [cytosol] + H2O [cytosol] + Phosphatidylglycerophosphate (didodecanoyl, n-C12:0) [cytosol] -> ADP [cytosol] + H+ [cytosol] + Phosphatidylglycerophosphate (didodecanoyl, n-C12:0) [periplasm] + Phosphate [cytosol] | several | - | k141_149_6 | -
PGP140abcpp: Phosphatidylglycerophosphate transport via ABC system (n-C14:0, periplasm) | ATP [cytosol] + H2O [cytosol] + Phosphatidylglycerophosphate (ditetradecanoyl, n-C14:0) [cytosol] -> ADP [cytosol] + H+ [cytosol] + Phosphatidylglycerophosphate (ditetradecanoyl, n-C14:0) [periplasm] + Phosphate [cytosol] | several | - | k141_149_6 | -
PGP141abcpp: Phosphatidylglycerophosphate transport via ABC system (n-C14:1, periplasm) | ATP [cytosol] + H2O [cytosol] + Phosphatidylglycerophosphate (ditetradec-7-enoyl, n-C14:1) [cytosol] -> ADP [cytosol] + H+ [cytosol] + Phosphatidylglycerophosphate (ditetradec-7-enoyl, n-C14:1) [periplasm] + Phosphate [cytosol] | several | - | k141_149_6 | -